Cardiolipin Biosynthesis CL(12:0/14:1(9Z)/18:1(11Z)/28:1(11Z)) (PW006729)

Organism: Saccharomyces cerevisiae S288C
Source: YMDB

Proteins:
Probable 1-acyl-sn-glycerol-3-phosphate acyltransferase (SLC1, YDL052C, P33333); Glycerol-3-phosphate O-acyltransferase 1 (GPT1, YBL011W, P32784); Glycerol-3-phosphate O-acyltransferase 2 (GPT2, YKR067W, P36148); Lysophospholipid acyltransferase (ALE1, YOR175C, Q08548); CDP-diacylglycerol--glycerol-3-phosphate 3-phosphatidyltransferase (PGS1, YCL004W, P25578); Phosphatidate cytidylyltransferase (CDS1, YBR029C, P38221); Cardiolipin synthase (CRD1, YDL142C, Q07560); Lipase 5 (TGL5, YOR081C, Q12043); Lipase 4 (TGL4, YKR089C, P36165); Phosphatidylglycerophosphatase GEP4, mitochondrial (GEP4, YHR100C, P38812); Taz1p (N1NWI7); Cld1p (N1P9W4); Mitochondrial distribution and morphology protein 35 (MDM35, YKL053C-A, O60200); Mitochondrial distribution and morphology protein 10 (MDM10, YAL010C, P18409); Maintenance of mitochondrial morphology protein 1 (MMM1, YLL006W, P41800); Mitochondrial distribution and morphology protein 34 (MDM34, YGL219C, P53083); Phosphatidate cytidylyltransferase, mitochondrial (TAM41, YGR046W, P53230); Protein UPS1, mitochondrial (UPS1, YLR193C, Q05776); Lysophosphatidic acid:oleoyl-CoA acyltransferase 1 (LOA1, YPR139C, Q06508); Mitochondrial distribution and morphology protein 12 (MDM12, YOL009C, Q92328)

Metabolites:
Coenzyme A; Glycerol 3-phosphate; Pyrophosphate; LPA(16:0/0:0); Cytidine triphosphate; Palmityl-CoA; Dihydroxyacetone phosphate; Cytidine monophosphate; NADPH; NADP; hexadec-2-enoyl-CoA; palmitoyl-CoA; hydron; water; phosphate; PA(16:0/16:1(9Z)); CL(12:0/14:1(9Z)/18:1(11Z)/28:1(11Z)); 1-MLCL(0:0/16:0/16:0/16:0); 2-MLCL(16:0/16:0/16:0/0:0); CDP-DG(12:0/14:1(9Z)); CDP-DG(18:1(11Z)/28:1(11Z)); PA(12:0/14:1(9Z)); PGP(16:0/16:0); PG(16:0/16:0); Glycerone phosphate

Reactions of these enzymes among the pathway's metabolites:
1. PA(12:0/14:1(9Z)) + Hydrogen Ion + Cytidine triphosphate => Pyrophosphate + CDP-DG(12:0/14:1(9Z)); enzyme: Phosphatidate cytidylyltransferase (CDS1), Phosphatidate cytidylyltransferase, mitochondrial (TAM41)
2. CDP-DG(12:0/14:1(9Z)) + Glycerol 3-phosphate => PGP(16:0/16:0) + Hydrogen Ion + Cytidine monophosphate; enzyme: CDP-diacylglycerol--glycerol-3-phosphate 3-phosphatidyltransferase (PGS1)
3. PGP(16:0/16:0) + water => phosphate + PG(16:0/16:0); enzyme: Phosphatidylglycerophosphatase GEP4, mitochondrial (GEP4)
4. PG(16:0/16:0) + CDP-DG(18:1(11Z)/28:1(11Z)) => Cytidine monophosphate + Hydrogen Ion + CL(12:0/14:1(9Z)/18:1(11Z)/28:1(11Z)); enzyme: Cardiolipin synthase (CRD1)
5. CL(12:0/14:1(9Z)/18:1(11Z)/28:1(11Z)) => 1-MLCL(0:0/16:0/16:0/16:0); enzyme: Cld1p (N1P9W4)
6. 2-MLCL(16:0/16:0/16:0/0:0) => CL(12:0/14:1(9Z)/18:1(11Z)/28:1(11Z)); enzyme: Taz1p (N1NWI7)